Nucleotide salvage pathway in Blautia luti DSM 14534
Subsystem of AGORA2 Blautia luti DSM 14534, a genome-scale metabolic model of Blautia luti DSM 14534, version 2.01. It holds 4 reactions and 3 genes.

- Adenine + 5-Phospho-alpha-D-ribose 1-diphosphate -> AMP + Diphosphate in the cytosol. Adenine Phosphoribosyltransferase (EC 2.4.2.7, 2.4.2.8), encoded by Blautia_luti_DSM_14534.RAST.CDS.3357.
- Guanine + 5-Phospho-alpha-D-ribose 1-diphosphate -> GMP + Diphosphate in the cytosol. Guanine Phosphoribosyltransferase (EC 2.4.2.22, 2.4.2.7, 2.4.2.8), encoded by Blautia_luti_DSM_14534.RAST.CDS.664.
- Hypoxanthine + 5-Phospho-alpha-D-ribose 1-diphosphate -> IMP + Diphosphate in the cytosol. Hypoxanthine Phosphoribosyltransferase (Hypoxanthine) (EC 2.4.2.8), encoded by Blautia_luti_DSM_14534.RAST.CDS.664.
- 5-Phospho-alpha-D-ribose 1-diphosphate + uracil -> Diphosphate + UMP in the cytosol. uracil phosphoribosyltransferase (EC 2.4.2.9), encoded by unknown gene and Blautia_luti_DSM_14534.RAST.CDS.1106.